One subsystem of EMBL GEMs Lactobacillus versmoldensis DSM 14857 KCTC 3814, a genome-scale metabolic model of Lactobacillus versmoldensis DSM 14857 KCTC 3814: 13 reactions and 11 genes.
The model file names no subsystems; reactions are grouped by the subsystem or pathway that their identifiers have in BiGG, VMH, KEGG or MetaCyc, so a group may be only a fragment of its pathway.

- Cys-Gly + H2O -> L-Cysteine + Glycine in the cytosol. Alanyl aminopeptidase (cys-gly) (EC 3.4.13.18), encoded by WP_010623855.1 or WP_010624550.1.
- O-Acetyl-L-serine + Reduced thioredoxin + Thiosulfate <-> Acetate + L-Cysteine + H+ + Sulfite + Oxidized thioredoxin in the cytosol. Cysteine synthase  Thiosulfate (EC 2.5.1.47, 2.5.1.49, 4.2.99.8), encoded by WP_010624328.1.
- L-Cysteine + H2O -> Hydrogen sulfide + Ammonium + Pyruvate in the cytosol. Cysteine Desulfhydrase (EC 4.4.1.8), encoded by WP_010625371.1.
- O-Acetyl-L-serine + Hydrogen sulfide -> Acetate + L-Cysteine + H+ in the cytosol. Cysteine synthase (EC 2.5.1.65), encoded by WP_010624328.1 or WP_010624665.1 or WP_010625372.1.
- L-Cysteine -> L-Alanine + Sulfur in the cytosol. Cysteine desulfurase, encoded by WP_010623855.1.
- O-Acetyl-L-serine + Hydrogen sulfide -> Acetate + L-Cysteine in the cytosol. Cysteine synthase (EC 2.5.1.47, 2.5.1.65), encoded by WP_010624328.1.
- 5 H+ + 3 NADPH + Sulfite -> 3 H2O + Hydrogen sulfide + 3 NADP+ in the cytosol. Sulfite reductase  NADPH2 (EC 1.8.1.2), encoded by WP_010624049.1.
- ATP + GTP + H2O + Sulfate -> Adenosine 5'-phosphosulfate + GDP + Phosphate + Diphosphate in the cytosol. Sulfate adenyltransferase (EC 2.7.7.4), encoded by WP_010623808.1.
- Adenosine 5'-phosphosulfate + ATP -> ADP + H+ + 3'-Phosphoadenylyl sulfate in the cytosol. Adenylyl-sulfate kinase (EC 2.7.1.25), encoded by WP_029508172.1.
- 3'-Phosphoadenylyl sulfate + Reduced thioredoxin -> 2 H+ + Adenosine 3',5'-bisphosphate + Sulfite + Oxidized thioredoxin in the cytosol. Phosphoadenylyl-sulfate reductase (thioredoxin) (EC 1.8.4.8), encoded by WP_040521385.1.
- H2O + Adenosine 3',5'-bisphosphate -> AMP + Phosphate in the cytosol. 3',5'-bisphosphate nucleotidase (EC 3.1.3.7), no gene assigned.
- Acetyl-CoA + L-Serine <-> O-Acetyl-L-serine + CoA in the cytosol. Serine O-acetyltransferase (EC 2.3.1.30), encoded by WP_010625395.1.
- O-Acetyl-L-serine + Thiosulfate -> Acetate + S-Sulfo-L-cysteine in the cytosol. O-acetyl-L-serine sulfhydrylase (EC 2.5.1.47), encoded by WP_010624328.1.

Subsystem: Cysteine Metabolism